A KEGG organism pathway
Organism: Bifidobacterium scardovii (Prokaryotes > Bacteria > Actinomycetota > Bifidobacterium)
Derived from the reference map by orthology, which does not show that the pathway is active here.

Reaction sequence 1:
1. D-Fructose 6-phosphate => D-Glucosamine 6-phosphate. L-Glutamine + D-Fructose 6-phosphate <=> L-Glutamate + D-Glucosamine 6-phosphate (R00768, EC 2.6.1.16). Catalysed by glutamine---fructose-6-phosphate transaminase (isomerizing): BBSC_0680.
2. D-Glucosamine 6-phosphate => alpha-D-Glucosamine 1-phosphate. alpha-D-Glucosamine 1-phosphate <=> D-Glucosamine 6-phosphate (R02060, EC 5.4.2.10). Catalysed by phosphoglucosamine mutase: BBSC_2043.
3. alpha-D-Glucosamine 1-phosphate => N-Acetyl-alpha-D-glucosamine 1-phosphate. Acetyl-CoA + alpha-D-Glucosamine 1-phosphate <=> CoA + N-Acetyl-alpha-D-glucosamine 1-phosphate (R05332, EC 2.3.1.157). Catalysed by bifunctional UDP-N-acetylglucosamine pyrophosphorylase / glucosamine-1-phosphate N-acetyltransferase: BBSC_1107.
4. N-Acetyl-alpha-D-glucosamine 1-phosphate => UDP-N-acetyl-alpha-D-glucosamine. UTP + N-Acetyl-alpha-D-glucosamine 1-phosphate <=> Diphosphate + UDP-N-acetyl-alpha-D-glucosamine (R00416, EC 2.7.7.23). Catalysed by bifunctional UDP-N-acetylglucosamine pyrophosphorylase / glucosamine-1-phosphate N-acetyltransferase: BBSC_1107.
5. UDP-N-acetyl-alpha-D-glucosamine => UDP-N-acetyl-3-(1-carboxyvinyl)-D-glucosamine. Phosphoenolpyruvate + UDP-N-acetyl-alpha-D-glucosamine <=> UDP-N-acetyl-3-(1-carboxyvinyl)-D-glucosamine + Orthophosphate (R00660, EC 2.5.1.7). Catalysed by UDP-N-acetylglucosamine 1-carboxyvinyltransferase: BBSC_2211.
6. UDP-N-acetyl-3-(1-carboxyvinyl)-D-glucosamine => UDP-N-acetylmuramate. UDP-N-acetylmuramate + NAD+ <=> UDP-N-acetyl-3-(1-carboxyvinyl)-D-glucosamine + NADH + H+ (R03191, EC 1.3.1.98). Catalysed by UDP-N-acetylmuramate dehydrogenase: BBSC_0485. Alternatively: UDP-N-acetylmuramate + NADP+ <=> UDP-N-acetyl-3-(1-carboxyvinyl)-D-glucosamine + NADPH + H+ (R03192, EC 1.3.1.98). Catalysed by UDP-N-acetylmuramate dehydrogenase: BBSC_0485.

Reaction sequence 2:
1. alpha-D-Glucose => alpha-D-Glucose 6-phosphate. ATP + alpha-D-Glucose <=> ADP + alpha-D-Glucose 6-phosphate (R01786, EC 2.7.1.2). Catalysed by glucokinase: BBSC_0635, BBSC_1786. Alternatively: Polyphosphate + alpha-D-Glucose <=> Polyphosphate + alpha-D-Glucose 6-phosphate (R02189, EC 2.7.1.63). Catalysed by polyphosphate glucokinase: BBSC_1057.
2. alpha-D-Glucose 6-phosphate => D-Glucose 1-phosphate. D-Glucose 1-phosphate <=> alpha-D-Glucose 6-phosphate (R00959, EC 5.4.2.2). Catalysed by phosphoglucomutase: BBSC_0573.
3. D-Glucose 1-phosphate => UDP-glucose. UTP + D-Glucose 1-phosphate <=> Diphosphate + UDP-glucose (R00289, EC 2.7.7.9). Catalysed by UTP--glucose-1-phosphate uridylyltransferase: BBSC_1301.

Reaction sequence 3:
1. D-Glucose 1-phosphate => dTDP-glucose. dTTP + D-Glucose 1-phosphate <=> Diphosphate + dTDP-glucose (R02328, EC 2.7.7.24). Catalysed by glucose-1-phosphate thymidylyltransferase: BBSC_2391.
2. dTDP-glucose => dTDP-4-oxo-6-deoxy-D-glucose. dTDP-glucose <=> dTDP-4-oxo-6-deoxy-D-glucose + H2O (R06513, EC 4.2.1.46). Catalysed by dTDP-glucose 4,6-dehydratase: BBSC_2104, BBSC_2389.
3. dTDP-4-oxo-6-deoxy-D-glucose <=> dTDP-4-dehydro-beta-L-rhamnose (R06514, EC 5.1.3.13). Catalysed by dTDP-4-dehydrorhamnose 3,5-epimerase/reductase: BBSC_2390.
4. dTDP-4-dehydro-beta-L-rhamnose => dTDP-L-rhamnose. dTDP-L-rhamnose + NADP+ <=> dTDP-4-dehydro-beta-L-rhamnose + NADPH + H+ (R02777, EC 1.1.1.133). Catalysed by dTDP-4-dehydrorhamnose 3,5-epimerase/reductase: BBSC_2390.

Reaction sequence 4:
1. alpha-D-Galactose => alpha-D-Galactose 1-phosphate. ATP + alpha-D-Galactose <=> ADP + alpha-D-Galactose 1-phosphate (R01092, EC 2.7.1.6). Catalysed by galactokinase: BBSC_2073.
2. alpha-D-Galactose 1-phosphate => UDP-alpha-D-galactose. UDP-glucose + alpha-D-Galactose 1-phosphate <=> D-Glucose 1-phosphate + UDP-alpha-D-galactose (R00955, EC 2.7.7.12). Catalysed by UDPglucose--hexose-1-phosphate uridylyltransferase: BBSC_1788, BBSC_2074.

Reaction sequence 5:
1. UDP-glucose <=> UDP-alpha-D-galactose (R00291, EC 5.1.3.2). Catalysed by UDP-glucose 4-epimerase: BBSC_0608, BBSC_1787.
2. UDP-alpha-D-galactose <=> UDP-alpha-D-galactofuranose (R00505, EC 5.4.99.9). Catalysed by UDP-galactopyranose mutase: BBSC_0245.

Further reactions:
1,6-Anhydro-N-acetyl-beta-muramate => N-Acetylmuramic acid 6-phosphate. ATP + 1,6-Anhydro-N-acetyl-beta-muramate + H2O <=> ADP + N-Acetylmuramic acid 6-phosphate (R12755, EC 2.7.1.170). Catalysed by anhydro-N-acetylmuramic acid kinase: BBSC_0031.
D-Glucose 1-phosphate => ADP-glucose. ATP + D-Glucose 1-phosphate <=> Diphosphate + ADP-glucose (R00948, EC 2.7.7.27). Catalysed by glucose-1-phosphate adenylyltransferase: BBSC_1213.
alpha-D-Glucose 6-phosphate <=> D-Fructose 6-phosphate (R13199, EC 5.3.1.9). Catalysed by glucose-6-phosphate isomerase: BBSC_2153.
UDP-L-arabinose <=> UDP-L-arabinofuranose (R09009, EC 5.4.99.9). Catalysed by UDP-galactopyranose mutase: BBSC_0245.
D-Fructose => D-Fructose 6-phosphate. ATP + D-Fructose <=> ADP + D-Fructose 6-phosphate (R00760, EC 2.7.1.4). Catalysed by fructokinase: BBSC_1800.

This pathway is Biosynthesis of nucleotide sugars - Bifidobacterium scardovii.
KEGG pathway bsca01250
Class: Pathway map

Modules complete in this genome:
UDP-Glc biosynthesis, Glc => UDP-Glc (M00549)
UDP-Gal biosynthesis, Gal => UDP-Gal (M00554)
dTDP-L-Rha biosynthesis, Glc-1P => dTDP-L-Rha (M00793)
UDP-GlcNAc biosynthesis, prokaryotes, Fru-6P => UDP-GlcNAc (M00909)
UDP-MurNAc biosynthesis, Fru-6P => UDP-MurNAc (M00995)
UDP-Galf biosynthesis, UDP-Glc => UDP-Galf (M01004)
